Biosynthesis of various antibiotics - Brevibacillus sp. HD3.3A
KEGG pathway breh00998
Organism: Brevibacillus sp. HD3.3A (Prokaryotes > Bacteria > Bacilli > Brevibacillus)
Projected from a reference pathway through KEGG orthologs, so not all of it need apply to this organism.
Only part of this genome's gene assignments is listed here.
Class: Metabolism > Biosynthesis of other secondary metabolites

Reactions
  Anthraniloyl-CoA => 2-Methylquinolin-4-ol. Anthraniloyl-CoA + 2 Malonyl-CoA <=> 2-Methylquinolin-4-ol + 3 CO2 + 3 CoA (R12049, EC 2.3.1.-). Catalysed by acyl carrier protein: acpP (HP435_17175).
